One subsystem of Pseudomonas_putida_KT2440_SEED_model (yw595/SEED), a genome-scale metabolic model of Pseudomonas putida KT2440: 3 reactions and 2 genes.
The model file names no subsystems; reactions are grouped by the subsystem or pathway that their identifiers have in BiGG, VMH, KEGG or MetaCyc, so a group may be only a fragment of its pathway.

reaction | equation | compartment | EC | gene rule | PMID
Taurine, 2-oxoglutarate:O2 oxidoreductase (sulfite-forming) | O2 + 2-Oxoglutarate + Taurine => CO2 + Succinate + Sulfite + Aminoacetaldehyde | cytosol | 1.14.11.17 | peg.228 | -
ATP:acetate phosphotransferase | ATP + Acetate + H+ <=> ADP + Acetylphosphate | cytosol | 2.7.2.15 | unknown gene | -
Acetyl-CoA:orthophosphate acetyltransferase | Phosphate + Acetyl-CoA + H+ <=> CoA + Acetylphosphate | cytosol | 2.3.1.8 | peg.765 | -

Subsystem: Taurine and hypotaurine metabolism